iJO1366 (zakandrewking/escher): Alanine and Aspartate Metabolism
Organism: an organism or community that the file does not name
9 reactions.
The model file names no subsystems; reactions are grouped by the subsystem or pathway that their identifiers have in BiGG, VMH, KEGG or MetaCyc, so a group may be only a fragment of its pathway.

1. Alanine racemase, EC 5.1.1.1
   L-Alanine <=> D-Alanine  (cytosol)

2. D-Amino acid dehydrogenase, EC 1.4.99.1
   H2O + D-Alanine + FAD => Pyruvate + FADH2 + Ammonium  (cytosol)

3. L-alanine transaminase, EC 2.6.1.2
   2-Oxoglutarate + L-Alanine <=> L-Glutamate + Pyruvate  (cytosol)

4. Aspartate transaminase, EC 2.6.1.1
   2-Oxoglutarate + L-Aspartate <=> L-Glutamate + Oxaloacetate  (cytosol)

5. L-asparaginase, EC 3.5.1.1, 3.5.1.38, 3.5.5.4
   L-Asparagine + H2O => L-Aspartate + Ammonium  (periplasm)

6. L-asparaginase, EC 3.5.1.1, 3.5.1.38, 3.5.5.4
   H2O + L-Asparagine => L-Aspartate + Ammonium  (cytosol)

7. Asparagine synthase (glutamine-hydrolysing), EC 6.3.5.4
   H2O + ATP + L-Aspartate + L-Glutamine => L-Asparagine + L-Glutamate + AMP + Diphosphate + H+  (cytosol)

8. Asparagine synthetase, EC 6.3.1.1, 6.3.5.4
   ATP + L-Aspartate + Ammonium => L-Asparagine + Diphosphate + AMP + H+  (cytosol)

9. L-aspartase, EC 4.3.1.1
   L-Aspartate => Fumarate + Ammonium  (cytosol)